pyrimidine deoxyribonucleosides degradation in an organism or community that the file does not name
Subsystem of 376_genome (pavan-kumar-s/community_modelling), a genome-scale metabolic model of an organism or community that the file does not name. It holds 6 reactions and 1 gene.

reaction | equation | compartment | EC | gene rule | PMID
Cytidine aminohydrolase | H+ + H2O + Cytidine => NH3 + Uridine | cytosol | 3.5.4.5, 3.5.4.14 | - | -
Deoxyguanosine:orthophosphate ribosyltransferase | Phosphate + Deoxyguanosine <=> Guanine + deoxyribose-1-phosphate | cytosol | 2.4.2.1 | NODE_9_164761_164033 | -
deoxyuridine:orthophosphate 2-deoxy-D-ribosyltransferase | Phosphate + Deoxyuridine <=> Uracil + deoxyribose-1-phosphate | cytosol | 2.4.2.1 | NODE_9_164761_164033 | -
Deoxyinosine:orthophosphate ribosyltransferase | Phosphate + Deoxyinosine <=> HYXN + deoxyribose-1-phosphate | cytosol | 2.4.2.1 | NODE_9_164761_164033 | -
Deoxycytidine aminohydrolase | H+ + H2O + Deoxycytidine => NH3 + Deoxyuridine | cytosol | 3.5.4.5, 3.5.4.14 | - | -
5'-deoxy-5-fluorocytidine aminohydrolase | H+ + H2O + 5'-Deoxy-5-fluorocytidine => NH3 + Doxifluridine | cytosol | 3.5.4.5, 3.5.4.14 | - | -